Pyruvate metabolism in Enterococcus faecalis R508
Subsystem of AGORA2 Enterococcus faecalis R508, a genome-scale metabolic model of Enterococcus faecalis R508, version 2.01. It holds 23 reactions and 47 genes.

1. aldehyde dehydrogenase (aminoacetaldehyde, nad[c]) (AACGLYDH), EC 1.2.1.3
   Aminoacetaldehyde + H2O + NAD+ <=> Glycine + 2 H+ + NADH  (cytosol)
   Genes: WP_002419122.1
   MetaNetX MNXR27865

2. acetate kinase (ACKr), EC 2.7.2.1
   Acetate + ATP <=> Acetyl phosphate + ADP  (cytosol)
   Genes: WP_002419691.1 or HMPREF1344_RS11050
   MetaNetX MNXR390

3. phosphotransacetylase (PTAr), EC 2.3.1.8
   Acetyl-CoA + phosphate <=> Acetyl phosphate + CoA  (cytosol)
   Genes: HMPREF1344_RS06690 or WP_002355836.1
   MetaNetX MNXR4502

4. (R)-Acetoin racemase (ACTNR)
   (R)-Acetoin <=> (S)-Acetoin  (cytosol)
   Genes: HMPREF1344_RS16800 or WP_002354925.1 or HMPREF1344_RS10185

5. alcohol dehydrogenase (glycerol) (ALCD19), EC 1.1.1.1
   D-Glyceraldehyde + H+ + NADH <=> Glycerol + NAD+  (cytosol)
   Genes: WP_002419614.1 or HMPREF1344_RS06935 or HMPREF1344_RS13005 or WP_002420173.1 or HMPREF1344_RS16250
   MetaNetX MNXR68334

6. alcohol dehydrogenase (butanol) (ALCD4), EC 1.1.1.-
   butanol + NAD+ <=> Butanal + H+ + NADH  (cytosol)
   Genes: unknown gene and (WP_002408242.1 or HMPREF1344_RS07580)
   MetaNetX MNXR15352

7. Dihydroxyacetone phosphotransferase (DHAPT), EC 2.7.1.121
   glycerone + Phosphoenolpyruvate => Dihydroxyacetone phosphate + Pyruvate  (cytosol)
   Genes: HMPREF1344_RS11790 or HMPREF1344_RS11790 or HMPREF1344_RS11780 or HMPREF1344_RS11785
   MetaNetX MNXR1539

8. Methylglyoxal Synthase (MGSA), EC 4.2.3.3
   Dihydroxyacetone phosphate => methylglyoxal + phosphate  (cytosol)
   Genes: HMPREF1344_RS06740 or WP_002355823.1
   Rhea 17940; KEGG R01016; MetaNetX MNXR101551

9. Lactoylglutathione Lyase (LGTHL), EC 4.4.1.5
   Reduced glutathione + methylglyoxal => (R)-S-lactoylglutathionate(1-)  (cytosol)
   Genes: HMPREF1344_RS12730 or WP_002358003.1
   Rhea 19072; KEGG R02530; MetaNetX MNXR100355

10. Hydroxyacylglutathione Hydrolase (GLYOX), EC 3.1.2.6
   H2O + (R)-S-lactoylglutathionate(1-) => Reduced glutathione + H+ + D-lactate  (cytosol)
   Genes: HMPREF1344_RS14580
   Rhea 25248; KEGG R01736; MetaNetX MNXR100353

11. 2-Hydroxyethylenedicarboxylate carboxy-lyase (pyruvate-forming) (2HEDCCL)
   CO2 + Pyruvate <=> enol-Oxaloacetate + H+  (cytosol)
   Genes: WP_033591557.1

12. 2-aceto-2-hydroxybutanoate synthase (ACHBS), EC 2.2.1.6
   2-Oxobutanoate + H+ + Pyruvate => (S)-2-Aceto-2-hydroxybutanoate + CO2  (cytosol)
   Genes: WP_002357923.1
   MetaNetX MNXR76182

13. pyruvate formate lyase (PFL), EC 2.3.1.54
   CoA + Pyruvate => Acetyl-CoA + Formate  (cytosol)
   Genes: HMPREF1344_RS16350 or HMPREF1344_RS16355
   MetaNetX MNXR4175

14. acetaldehyde dehydrogenase (acetylating) (ACALD), EC 1.2.1.10
   Acetaldehyde + CoA + NAD+ <=> Acetyl-CoA + H+ + NADH  (cytosol)
   Genes: WP_002371118.1 or (HMPREF1344_RS16295 or HMPREF1344_RS06935)
   MetaNetX MNXR353

15. Acetyl-CoA:carbon-dioxide ligase (ADP-forming) (ACCOACL), EC 6.4.1.2
   Acetyl-CoA + Carboxybiotin-carboxyl-carrier protein => Holocarboxylase (biotin covalent bound to Lys residue of apoC) + Malonyl-CoA  (cytosol)
   Genes: HMPREF1344_RS07260 and HMPREF1344_RS07265
   MetaNetX MNXR48676

16. Pyruvate-flavodoxin oxidoreductase (EC 1.2.7.-) (POR4), EC 1.2.7.1
   Acetyl-CoA + CO2 + Reduced ferredoxin <=> CoA + Oxidized ferredoxin + H+ + Pyruvate  (cytosol)
   Genes: HMPREF1344_RS08910 or HMPREF1344_RS11330
   MetaNetX MNXR84837

17. Lactaldehyde Dehydrogenase (LCADi), EC 1.2.1.22
   H2O + (S)-lactaldehyde + NAD+ => 2 H+ + L-lactate + NADH  (cytosol)
   Genes: HMPREF1344_RS03490
   Rhea 14280; KEGG R01446; MetaNetX MNXR101018

18. S lactate acetaldehyde lyase formate forming (LACL)
   L-lactate => Acetaldehyde + Formate  (cytosol)
   Genes: HMPREF1344_RS07650

19. L-Lactate dehydrogenase, irreversible (L_LACD)
   2 Ferricytochrome c + L-lactate => 2 Ferrocytochrome C + 2 H+ + Pyruvate  (cytosol)
   Genes: HMPREF1344_RS03495 or HMPREF1344_RS13720 or WP_002419961.1 or WP_002356251.1

20. L-Lactate dehydrogenase (ubiquinone) (L_LACD2), EC 1.1.2.3
   L-lactate + Ubiquinone-8 => Pyruvate + Ubiquinol-8  (cytosol)
   Genes: WP_002356251.1 or HMPREF1344_RS03495 or HMPREF1344_RS13720 or WP_002419961.1
   MetaNetX MNXR55668

21. L-Lactate dehydrogenase (menaquinone) (L_LACD3), EC 1.1.2.3
   L-lactate + Menaquinone 8 => Menaquinol 8 + Pyruvate  (cytosol)
   Genes: WP_002356251.1 or HMPREF1344_RS13720 or WP_002419961.1 or HMPREF1344_RS03495
   MetaNetX MNXR69304

22. Malic Enzyme (NADP) (ME2), EC 1.1.1.40
   L-malate + NADP+ => CO2 + NADPH + Pyruvate  (cytosol)
   Genes: HMPREF1344_RS04215
   Rhea 18256; KEGG R00216; MetaNetX MNXR101443

23. Pyrophosphate:acetate phosphotransferase (PPIACPT)
   Acetate + Diphosphate => Acetyl phosphate + phosphate  (cytosol)
   Genes: HMPREF1344_RS08830 or WP_002419417.1 or HMPREF1344_RS07745 or HMPREF1344_RS14205 or WP_002419994.1 or WP_002362589.1 or HMPREF1344_RS05120
   MetaNetX MNXR8294

Genes: WP_033591557.1, WP_002419122.1, WP_002371118.1, HMPREF1344_RS16295, HMPREF1344_RS06935, HMPREF1344_RS07260, HMPREF1344_RS07265, WP_002357923.1, WP_002419691.1, HMPREF1344_RS11050, HMPREF1344_RS16800, WP_002354925.1, HMPREF1344_RS10185, WP_002419614.1, HMPREF1344_RS13005, WP_002420173.1, HMPREF1344_RS16250, WP_002408242.1, HMPREF1344_RS07580, HMPREF1344_RS11790, HMPREF1344_RS11780, HMPREF1344_RS11785, HMPREF1344_RS14580, HMPREF1344_RS07650, HMPREF1344_RS03490, HMPREF1344_RS12730, WP_002358003.1, HMPREF1344_RS03495, HMPREF1344_RS13720, WP_002419961.1, WP_002356251.1, HMPREF1344_RS04215, HMPREF1344_RS06740, WP_002355823.1, HMPREF1344_RS16350, HMPREF1344_RS16355, HMPREF1344_RS08910, HMPREF1344_RS11330, HMPREF1344_RS08830, WP_002419417.1, HMPREF1344_RS07745, HMPREF1344_RS14205, WP_002419994.1, WP_002362589.1, HMPREF1344_RS05120, HMPREF1344_RS06690, WP_002355836.1